A KEGG organism pathway
Organism: Synechocystis sp. PCC 6714 (Prokaryotes > Bacteria > Cyanobacteriota > Synechocystis) (part 2 of 2)
Genes are placed on KEGG's reference pathway by orthology. The organism may not use every step.

Reaction sequence 12:
7) 6,7-Dimethyl-8-(D-ribityl)lumazine => Riboflavin. 2 6,7-Dimethyl-8-(D-ribityl)lumazine <=> Riboflavin + 5-Amino-6-(1-D-ribitylamino)uracil (R00066, EC 2.5.1.9). Catalysed by riboflavin synthase: ribC (D082_03780).
8) Riboflavin => FMN. ATP + Riboflavin <=> ADP + FMN (R00549, EC 2.7.1.26). Catalysed by riboflavin kinase / FMN adenylyltransferase: ribF (D082_28460).
9) FMN => FAD. ATP + FMN <=> Diphosphate + FAD (R00161, EC 2.7.7.2). Catalysed by riboflavin kinase / FMN adenylyltransferase: ribF.

Reaction sequence 13 (genes listed for only part of it):
1) Malonyl-[acyl-carrier protein] => Malonyl-[acp] methyl ester. Reaction R09543. No gene is listed for this step.
2) Malonyl-[acp] methyl ester => 3-Ketoglutaryl-[acp] methyl ester. Malonyl-[acp] methyl ester + Malonyl-[acyl-carrier protein] <=> 3-Ketoglutaryl-[acp] methyl ester + CO2 + Acyl-carrier protein (R10115, EC 2.3.1.179). Catalysed by 3-oxoacyl-[acyl-carrier-protein] synthase II: fabF (D082_24920), fabF (D082_26230).
3) 3-Ketoglutaryl-[acp] methyl ester => 3-Hydroxyglutaryl-[acp] methyl ester. 3-Ketoglutaryl-[acp] methyl ester + NADPH + H+ <=> 3-Hydroxyglutaryl-[acp] methyl ester + NADP+ (R10116, EC 1.1.1.100). Catalysed by 3-oxoacyl-[acyl-carrier protein] reductase: fabG (D082_03010), D082_50070.
4) 3-Hydroxyglutaryl-[acp] methyl ester => Enoylglutaryl-[acp] methyl ester. 3-Hydroxyglutaryl-[acp] methyl ester <=> Enoylglutaryl-[acp] methyl ester + H2O (R10117, EC 4.2.1.59). Catalysed by 3-hydroxyacyl-[acyl-carrier-protein] dehydratase: fabZ (D082_32400).
5) Enoylglutaryl-[acp] methyl ester => Glutaryl-[acp] methyl ester. Enoylglutaryl-[acp] methyl ester + NADPH + H+ <=> Glutaryl-[acp] methyl ester + NADP+ (R10118, EC 1.3.1.10). Catalysed by enoyl-[acyl-carrier protein] reductase I: envM (D082_24130).
6) Glutaryl-[acp] methyl ester => 3-Ketopimeloyl-[acp] methyl ester. Glutaryl-[acp] methyl ester + Malonyl-[acyl-carrier protein] <=> 3-Ketopimeloyl-[acp] methyl ester + CO2 + Acyl-carrier protein (R10119, EC 2.3.1.179). Catalysed by 3-oxoacyl-[acyl-carrier-protein] synthase II: fabF.
7) 3-Ketopimeloyl-[acp] methyl ester => 3-Hydroxypimeloyl-[acp] methyl ester. 3-Ketopimeloyl-[acp] methyl ester + NADPH + H+ <=> 3-Hydroxypimeloyl-[acp] methyl ester + NADP+ (R10120, EC 1.1.1.100). Catalysed by 3-oxoacyl-[acyl-carrier protein] reductase: fabG, D082_50070.
8) 3-Hydroxypimeloyl-[acp] methyl ester => Enoylpimeloyl-[acp] methyl ester. 3-Hydroxypimeloyl-[acp] methyl ester <=> Enoylpimeloyl-[acp] methyl ester + H2O (R10121, EC 4.2.1.59). Catalysed by 3-hydroxyacyl-[acyl-carrier-protein] dehydratase: fabZ.
9) Enoylpimeloyl-[acp] methyl ester => Pimeloyl-[acyl-carrier protein] methyl ester. Enoylpimeloyl-[acp] methyl ester + NADPH + H+ <=> Pimeloyl-[acyl-carrier protein] methyl ester + NADP+ (R10122, EC 1.3.1.10). Catalysed by enoyl-[acyl-carrier protein] reductase I: envM.
10) Pimeloyl-[acyl-carrier protein] methyl ester => Pimeloyl-[acyl-carrier protein]. Reaction R09725. No gene is listed for this step.

Reaction sequence 14:
1) L-Glutamine => Carbamoyl phosphate. 2 ATP + L-Glutamine + HCO3- + H2O <=> 2 ADP + Orthophosphate + L-Glutamate + Carbamoyl phosphate (R00575, EC 6.3.5.5). Catalysed by carbamoyl-phosphate synthase large subunit: pyrA (D082_07270); carbamoyl-phosphate synthase small subunit: carA (D082_27200).
2) Carbamoyl phosphate => N-Carbamoyl-L-aspartate. Carbamoyl phosphate + L-Aspartate <=> Orthophosphate + N-Carbamoyl-L-aspartate (R01397, EC 2.1.3.2). Catalysed by aspartate carbamoyltransferase catalytic subunit: pyrB (D082_01960).
3) N-Carbamoyl-L-aspartate => (S)-Dihydroorotate. (S)-Dihydroorotate + H2O <=> N-Carbamoyl-L-aspartate (R01993, EC 3.5.2.3). Catalysed by dihydroorotase: pyrC (D082_11770), pyrC (D082_13650).
4) (S)-Dihydroorotate => Orotate. (S)-Dihydroorotate + Fumarate <=> Orotate + Succinate (R01867, EC 1.3.98.1). Catalysed by dihydroorotate dehydrogenase (fumarate): D082_16990. Alternatively: (S)-Dihydroorotate + Quinone <=> Orotate + Hydroquinone (R01868, EC 1.3.5.2). Catalysed by dihydroorotate dehydrogenase: pyrD (D082_19950).
5) Orotate + 5-Phospho-alpha-D-ribose 1-diphosphate => Orotidine 5'-phosphate. Orotidine 5'-phosphate + Diphosphate <=> Orotate + 5-Phospho-alpha-D-ribose 1-diphosphate (R01870, EC 2.4.2.10). Catalysed by orotate phosphoribosyltransferase: pyrE (D082_16650).
6) Orotidine 5'-phosphate => UMP. Orotidine 5'-phosphate <=> UMP + CO2 (R00965, EC 4.1.1.23). Catalysed by orotidine-5'-phosphate decarboxylase: pyrF (D082_24220).

Reaction sequence 15 (genes listed for only part of it):
1) Cob(II)yrinate a,c diamide => Adenosyl cobyrinate a,c diamide. 2 ATP + 2 Cob(II)yrinate a,c diamide + [Reduced NADPH---hemoprotein reductase] <=> 2 Triphosphate + 2 Adenosyl cobyrinate a,c diamide + [Oxidized NADPH---hemoprotein reductase] (R12184, EC 2.5.1.17). Catalysed by cob(I)alamin adenosyltransferase: cobO (D082_19260).
2) Adenosyl cobyrinate a,c diamide => Adenosyl cobyrinate hexaamide. Adenosyl cobyrinate a,c diamide + 4 L-Glutamine + 4 ATP + 4 H2O <=> Adenosyl cobyrinate hexaamide + 4 L-Glutamate + 4 Orthophosphate + 4 ADP (R05225, EC 6.3.5.10). Catalysed by adenosylcobyric acid synthase: cobQ (D082_02480).
3) Adenosyl cobyrinate hexaamide => Adenosyl cobinamide. Reaction R07302. No gene is listed for this step.
4) Adenosyl cobinamide => Adenosyl cobinamide phosphate. Adenosyl cobinamide + ATP <=> Adenosyl cobinamide phosphate + ADP (R05221, EC 2.7.1.156). Catalysed by adenosylcobinamide kinase / adenosylcobinamide-phosphate guanylyltransferase: cobP (D082_01790). Alternatively: Adenosyl cobinamide + GTP <=> Adenosyl cobinamide phosphate + GDP (R06558, EC 2.7.1.156). Catalysed by adenosylcobinamide kinase / adenosylcobinamide-phosphate guanylyltransferase: cobP.
5) Adenosyl cobinamide phosphate => Adenosine-GDP-cobinamide. Adenosyl cobinamide phosphate + GTP <=> Adenosine-GDP-cobinamide + Diphosphate (R05222, EC 2.7.7.62). Catalysed by adenosylcobinamide kinase / adenosylcobinamide-phosphate guanylyltransferase: cobP.
6) New starting compound: Dimethylbenzimidazole => N1-(5-Phospho-alpha-D-ribosyl)-5,6-dimethylbenzimidazole. Reaction R04148. No gene is listed for this step.
7) N1-(5-Phospho-alpha-D-ribosyl)-5,6-dimethylbenzimidazole => alpha-Ribazole. N1-(5-Phospho-alpha-D-ribosyl)-5,6-dimethylbenzimidazole + H2O <=> alpha-Ribazole + Orthophosphate (R04594, EC 3.1.3.73). Catalysed by alpha-ribazole phosphatase: D082_32940.
8) Adenosine-GDP-cobinamide + alpha-Ribazole => Cobamide coenzyme. Cobamide coenzyme + GMP <=> Adenosine-GDP-cobinamide + alpha-Ribazole (R05223, EC 2.7.8.26). Catalysed by adenosylcobinamide-GDP ribazoletransferase: cobS (D082_19120).

Reaction sequence 16 (genes listed for only part of it):
1) L-Valine <=> 3-Methyl-2-oxobutanoic acid. L-Valine + 2-Oxoglutarate <=> 3-Methyl-2-oxobutanoic acid + L-Glutamate (R01214, EC 2.6.1.42). Catalysed by branched-chain amino acid aminotransferase: ilvE (D082_07440).
2) 3-Methyl-2-oxobutanoic acid => 2-Dehydropantoate. 5,10-Methylenetetrahydrofolate + 3-Methyl-2-oxobutanoic acid + H2O <=> Tetrahydrofolate + 2-Dehydropantoate (R01226, EC 2.1.2.11). Catalysed by 3-methyl-2-oxobutanoate hydroxymethyltransferase: panB (D082_26650).
3) 2-Dehydropantoate => (R)-Pantoate. Reaction R02472. No gene is listed for this step.
4) New starting compound: L-Aspartate => beta-Alanine. L-Aspartate <=> beta-Alanine + CO2 (R00489, EC 4.1.1.11). Catalysed by aspartate 1-decarboxylase: panD (D082_19650).
5) (R)-Pantoate + beta-Alanine => Pantothenate. ATP + (R)-Pantoate + beta-Alanine <=> AMP + Diphosphate + Pantothenate (R02473, EC 6.3.2.1). Catalysed by pantoate ligase / CMP/dCMP kinase: panC (D082_11030).

Reaction sequence 17 (genes listed for only part of it):
1) GTP => (8S)-3',8-Cyclo-7,8-dihydroguanosine 5'-triphosphate. GTP + S-Adenosyl-L-methionine + Reduced acceptor <=> (8S)-3',8-Cyclo-7,8-dihydroguanosine 5'-triphosphate + 5'-Deoxyadenosine + L-Methionine + Acceptor (R09394, EC 4.1.99.22). Catalysed by GTP 3',8-cyclase: moaA (D082_20430).
2) (8S)-3',8-Cyclo-7,8-dihydroguanosine 5'-triphosphate => Precursor Z. (8S)-3',8-Cyclo-7,8-dihydroguanosine 5'-triphosphate + H2O <=> Precursor Z + Diphosphate (R11372, EC 4.6.1.17). Catalysed by cyclic pyranopterin monophosphate synthase: moaC (D082_20440).
3) Precursor Z => Molybdopterin. Precursor Z + 2 Thiocarboxy-[sulfur-carrier protein] <=> Molybdopterin + 2 Sulfur-carrier protein (R09395, EC 2.8.1.12). Catalysed by molybdopterin synthase catalytic subunit: moaE (D082_20460).
4) Molybdopterin => Adenylated molybdopterin. Reaction R09726. No gene is listed for this step.
5) Adenylated molybdopterin => Molybdoenzyme molybdenum cofactor. Adenylated molybdopterin + Molybdate <=> Molybdoenzyme molybdenum cofactor + AMP + H2O (R09735, EC 2.10.1.1). Catalysed by molybdopterin molybdotransferase: moeA (D082_20420).

Reaction sequence 18 (genes listed for only part of it):
1) Tetrahydrofolate => 5,10-Methylenetetrahydrofolate. 5,10-Methylenetetrahydrofolate + Glycine + H2O <=> Tetrahydrofolate + L-Serine (R00945, EC 2.1.2.1). Catalysed by glycine hydroxymethyltransferase: glyA (D082_34300).
2) 5,10-Methylenetetrahydrofolate <=> 5,10-Methenyltetrahydrofolate. 5,10-Methylenetetrahydrofolate + NADP+ <=> 5,10-Methenyltetrahydrofolate + NADPH (R01220, EC 1.5.1.5). Catalysed by methylenetetrahydrofolate dehydrogenase (NADP+) / methenyltetrahydrofolate cyclohydrolase: folD (D082_04740).
3) 5,10-Methenyltetrahydrofolate <=> 10-Formyltetrahydrofolate. 5,10-Methenyltetrahydrofolate + H2O <=> 10-Formyltetrahydrofolate + H+ (R01655, EC 3.5.4.9). Catalysed by methylenetetrahydrofolate dehydrogenase (NADP+) / methenyltetrahydrofolate cyclohydrolase: folD.
4) 10-Formyltetrahydrofolate => Tetrahydrofolate. Reaction R00943. No gene is listed for this step.

Reaction sequence 19 (genes listed for only part of it):
1) Glycine + NAD+ => ADP-5-ethyl-4-methylthiazole-2-carboxylate. Reaction R12026. No gene is listed for this step.
2) ADP-5-ethyl-4-methylthiazole-2-carboxylate => 2-(2-Carboxy-4-methylthiazol-5-yl)ethyl phosphate. Reaction R10711. No gene is listed for this step.
3) New starting compound: Aminoimidazole ribotide => 4-Amino-2-methyl-5-(phosphooxymethyl)pyrimidine. Aminoimidazole ribotide + S-Adenosyl-L-methionine <=> 4-Amino-2-methyl-5-(phosphooxymethyl)pyrimidine + 5'-Deoxyadenosine + L-Methionine + Formate + CO (R03472, EC 4.1.99.17). Catalysed by phosphomethylpyrimidine synthase: thiC (D082_09580).
4) 4-Amino-2-methyl-5-(phosphooxymethyl)pyrimidine => 4-Amino-5-hydroxymethyl-2-methylpyrimidine diphosphate. Reaction R04509. No gene is listed for this step.
5) 4-Amino-5-hydroxymethyl-2-methylpyrimidine diphosphate + 2-(2-Carboxy-4-methylthiazol-5-yl)ethyl phosphate => Thiamin monophosphate. 4-Amino-5-hydroxymethyl-2-methylpyrimidine diphosphate + 2-(2-Carboxy-4-methylthiazol-5-yl)ethyl phosphate <=> Thiamin monophosphate + Diphosphate + CO2 (R10712, EC 2.5.1.3). Catalysed by thiamine-phosphate pyrophosphorylase: thiE (D082_28120).
6) Thiamin monophosphate => Thiamin diphosphate. ATP + Thiamin monophosphate <=> ADP + Thiamin diphosphate (R00617, EC 2.7.4.16). Catalysed by thiamine-monophosphate kinase: D082_17210.

Further reactions:
  1-Deoxy-D-xylulose 5-phosphate + Iminoglycine + Thiocarboxy-[sulfur-carrier protein] => 2-[(2R,5Z)-2-Carboxy-4-methylthiazol-5(2H)-ylidene]ethyl phosphate. 1-Deoxy-D-xylulose 5-phosphate + Iminoglycine + Thiocarboxy-[sulfur-carrier protein] <=> 2-[(2R,5Z)-2-Carboxy-4-methylthiazol-5(2H)-ylidene]ethyl phosphate + Sulfur-carrier protein + 2 H2O (R10247, EC 2.8.1.10). Catalysed by thiazole synthase: thiG (D082_17480).
  Chorismate <=> 4-Hydroxybenzoate. 4-Hydroxybenzoate + Pyruvate <=> Chorismate (R01302, EC 4.1.3.40). Catalysed by chorismate lyase: ycf21 (D082_25320).
  4-Hydroxybenzoate + all-trans-Polyprenyl diphosphate => 4-Hydroxy-3-polyprenylbenzoate. all-trans-Polyprenyl diphosphate + 4-Hydroxybenzoate <=> 4-Hydroxy-3-polyprenylbenzoate + Diphosphate (R05000, EC 2.5.1.39). Catalysed by 4-hydroxybenzoate polyprenyltransferase: ubiA (D082_20830).
  4-Hydroxy-3-polyprenylbenzoate => 2-Polyprenylphenol. 2-Polyprenylphenol + CO2 <=> 4-Hydroxy-3-polyprenylbenzoate (R04985, EC 4.1.1.98). Catalysed by 4-hydroxy-3-polyprenylbenzoate decarboxylase: D082_19440; flavin prenyltransferase: ubiX (D082_20330).
  2-Polyprenyl-6-methoxyphenol => 2-Methoxy-6-all-trans-polyprenyl-1,4-benzoquinol. 2-Polyprenyl-6-methoxyphenol + Oxygen <=> 2-Methoxy-6-all-trans-polyprenyl-1,4-benzoquinol + H2O (R12658, EC 1.14.13.-). Catalysed by 2-octaprenyl-6-methoxyphenol hydroxylase: ubiH (D082_23220).
  Coproporphyrin III => Fe-coproporphyrin III. Fe-coproporphyrin III + 2 H+ <=> Coproporphyrin III + Fe2+ (R11329, EC 4.99.1.9). Catalysed by protoporphyrin/coproporphyrin ferrochelatase: hemH.
  D-Fructose 6-phosphate => D-Mannose 6-phosphate. D-Mannose 6-phosphate <=> D-Fructose 6-phosphate (R00772, EC 5.3.1.8). Catalysed by mannose-6-phosphate isomerase: manA (D082_00860), rfbM (D082_24470).
  7,8-Dihydroneopterin => 6-(Hydroxymethyl)-7,8-dihydropterin. 7,8-Dihydroneopterin <=> Glycolaldehyde + 6-(Hydroxymethyl)-7,8-dihydropterin (R03504, EC 4.1.2.25). Catalysed by 7,8-dihydroneopterin aldolase/epimerase/oxygenase: folB (D082_27020).
  6-(Hydroxymethyl)-7,8-dihydropterin => Dihydropteroate. 6-(Hydroxymethyl)-7,8-dihydropterin + 4-Aminobenzoate <=> Dihydropteroate + H2O (R03066, EC 2.5.1.15). Catalysed by dihydropteroate synthase: folP (D082_17850).
  6-Hydroxymethyl-7,8-dihydropterin diphosphate => Dihydropteroate. 6-Hydroxymethyl-7,8-dihydropterin diphosphate + 4-Aminobenzoate <=> Diphosphate + Dihydropteroate (R03067, EC 2.5.1.15). Catalysed by dihydropteroate synthase: folP.
  Dihydropteroate => Dihydrofolate. ATP + Dihydropteroate + L-Glutamate <=> ADP + Orthophosphate + Dihydrofolate (R02237, EC 6.3.2.12, 6.3.2.17). Catalysed by dihydrofolate synthase / folylpolyglutamate synthase: folC (D082_30140).
  UDP-glucose => UDP-glucuronate. UDP-glucose + H2O + 2 NAD+ <=> UDP-glucuronate + 2 NADH + 2 H+ (R00286, EC 1.1.1.22). Catalysed by UDPglucose 6-dehydrogenase: D082_04070.
  D-Glucuronate => L-Gulonate. L-Gulonate + NADP+ <=> D-Glucuronate + NADPH + H+ (R01481, EC 1.1.1.2). Catalysed by alcohol dehydrogenase (NADP+): D082_20560.
  3-Amino-2-oxopropyl phosphate => Pyridoxine phosphate. 3-Amino-2-oxopropyl phosphate + 1-Deoxy-D-xylulose 5-phosphate <=> Pyridoxine phosphate + Orthophosphate + 2 H2O (R05838, EC 2.6.99.2). Catalysed by pyridoxine 5-phosphate synthase: pdxJ (D082_24040).
  Pyridoxine phosphate => Pyridoxal phosphate. Pyridoxine phosphate + Oxygen <=> Hydrogen peroxide + Pyridoxal phosphate (R00278, EC 1.4.3.5). Catalysed by pyridoxamine 5'-phosphate oxidase: pdxH (D082_30080).
  5-Amino-6-(1-D-ribitylamino)uracil => 5-Amino-5-(4-hydroxybenzyl)-6-(D-ribitylimino)-5,6-dihydrouracil. 5-Amino-6-(1-D-ribitylamino)uracil + L-Tyrosine + S-Adenosyl-L-methionine <=> 5-Amino-5-(4-hydroxybenzyl)-6-(D-ribitylimino)-5,6-dihydrouracil + Iminoglycine + L-Methionine + 5'-Deoxyadenosine (R12161, EC 2.5.1.147). Catalysed by 5-amino-6-(D-ribitylamino)uracil---L-tyrosine 4-hydroxyphenyl transferase: D082_03150.
  5-Amino-5-(4-hydroxybenzyl)-6-(D-ribitylimino)-5,6-dihydrouracil => 7,8-Didemethyl-8-hydroxy-5-deazariboflavin. 5-Amino-5-(4-hydroxybenzyl)-6-(D-ribitylimino)-5,6-dihydrouracil + S-Adenosyl-L-methionine <=> 7,8-Didemethyl-8-hydroxy-5-deazariboflavin + Ammonia + L-Methionine + 5'-Deoxyadenosine (R12162, EC 4.3.1.32). Catalysed by 7,8-didemethyl-8-hydroxy-5-deazariboflavin synthase: D082_08030.
  7,8-Diaminononanoate => Dethiobiotin. ATP + 7,8-Diaminononanoate + CO2 <=> ADP + Orthophosphate + Dethiobiotin (R03182, EC 6.3.3.3). Catalysed by dethiobiotin synthetase: bioD.
  (2R)-O-Phospho-3-sulfolactate => (2R)-3-Sulfolactate. (2R)-O-Phospho-3-sulfolactate + H2O <=> (2R)-3-Sulfolactate + Orthophosphate (R05789, EC 3.1.3.71). Catalysed by 2-phosphosulfolactate phosphatase: comB (D082_32420).
  3-Aminopropanal => beta-Alanine. 3-Aminopropanal + NAD+ + H2O <=> beta-Alanine + NADH + H+ (R00904, EC 1.2.1.3). Catalysed by aldehyde dehydrogenase (NAD+): gabD (D082_21820).
  gamma-L-Glutamyl-L-cysteine => Glutathione. ATP + gamma-L-Glutamyl-L-cysteine + Glycine <=> ADP + Orthophosphate + Glutathione (R00497, EC 6.3.2.3). Catalysed by glutathione synthase: gshB (D082_34490).
  2-Methyl-6-solanyl-1,4-benzoquinol => Plastoquinol-9. S-Adenosyl-L-methionine + 2-Methyl-6-solanyl-1,4-benzoquinol <=> S-Adenosyl-L-homocysteine + Plastoquinol-9 (R10709, EC 2.1.1.295). Catalysed by MPBQ/MSBQ methyltransferase: erg6.
  Chorismate => 4-Amino-4-deoxychorismate. Chorismate + L-Glutamine <=> 4-Amino-4-deoxychorismate + L-Glutamate (R01716, EC 2.6.1.85). Catalysed by para-aminobenzoate synthetase component I: trpE (D082_08290).
  4-Amino-4-deoxychorismate => 4-Aminobenzoate. 4-Amino-4-deoxychorismate <=> 4-Aminobenzoate + Pyruvate (R05553, EC 4.1.3.38). Catalysed by 4-amino-4-deoxychorismate lyase: D082_03000.
  Heme => Heme O. Heme + H2O + trans,trans-Farnesyl diphosphate <=> Heme O + Diphosphate (R07411, EC 2.5.1.141). Catalysed by heme o synthase: ctaB (D082_17350).
  Heme O => Heme A. Heme O + H2O + 2 Acceptor <=> Heme A + 2 Reduced acceptor (R07412, EC 1.17.99.9). Catalysed by heme a synthase: D082_17360.
  GTP => 7,8-Dihydroneopterin 3'-triphosphate. GTP + H2O <=> 7,8-Dihydroneopterin 3'-triphosphate + Formate (R00424, EC 3.5.4.16). Catalysed by GTP cyclohydrolase IA: folE (D082_07240).
  7,8-Dihydroneopterin 3'-triphosphate => 6-Pyruvoyltetrahydropterin. 7,8-Dihydroneopterin 3'-triphosphate <=> 6-Pyruvoyltetrahydropterin + Triphosphate (R04286, EC 4.2.3.12). Catalysed by 6-pyruvoyltetrahydropterin/6-carboxytetrahydropterin synthase: D082_26000.
  4-Methyl-5-(2-phosphooxyethyl)thiazole + 4-Amino-5-hydroxymethyl-2-methylpyrimidine diphosphate => Thiamin monophosphate. 4-Amino-5-hydroxymethyl-2-methylpyrimidine diphosphate + 4-Methyl-5-(2-phosphooxyethyl)thiazole <=> Diphosphate + Thiamin monophosphate (R03223, EC 2.5.1.3). Catalysed by thiamine-phosphate pyrophosphorylase: thiE.
  NAD+ => NADP+. ATP + NAD+ <=> ADP + NADP+ (R00104, EC 2.7.1.23). Catalysed by NAD+ kinase: ppnK (D082_06420), ppnK (D082_29390).
  Tetrahydrofolate <=> THF-L-glutamate. ATP + Tetrahydrofolate + L-Glutamate <=> ADP + Orthophosphate + THF-L-glutamate (R00942, EC 6.3.2.17). Catalysed by dihydrofolate synthase / folylpolyglutamate synthase: folC.
  UDP-glucuronate <=> UDP-D-galacturonate (R01385, EC 5.1.3.6). Catalysed by UDP-glucuronate 4-epimerase: D082_21290.
  Enzyme N6-(dihydrolipoyl)lysine <=> Enzyme N6-(lipoyl)lysine. Enzyme N6-(dihydrolipoyl)lysine + NAD+ <=> Enzyme N6-(lipoyl)lysine + NADH + H+ (R07618, EC 1.8.1.4). Catalysed by dihydrolipoyl dehydrogenase: phdD (D082_20360).
  L-Methionine => S-Adenosyl-L-methionine. Orthophosphate + Diphosphate + S-Adenosyl-L-methionine <=> ATP + L-Methionine + H2O (R00177, EC 2.5.1.6). Catalysed by S-adenosylmethionine synthetase: metX (D082_21180).
  Cob(I)alamin => Cobamide coenzyme. ATP + Cob(I)alamin <=> Triphosphate + Cobamide coenzyme (R01492, EC 2.5.1.17). Catalysed by cob(I)alamin adenosyltransferase: cobO.
  3-(4-Hydroxyphenyl)pyruvate => Homogentisate. 3-(4-Hydroxyphenyl)pyruvate + Oxygen <=> Homogentisate + CO2 (R02521, EC 1.13.11.27). Catalysed by 4-hydroxyphenylpyruvate dioxygenase: ppd (D082_21810).
  L-Cysteine => [Enzyme]-S-sulfanylcysteine. [Enzyme]-cysteine + L-Cysteine <=> [Enzyme]-S-sulfanylcysteine + L-Alanine (R07460, EC 2.8.1.7). Catalysed by cysteine desulfurase: nifS (D082_15370), nifS (D082_16130).
  Octanoic acid => [Lipoyl-carrier protein E2]-N6-octanoyl-L-lysine. ATP + Octanoic acid + Lipoyl-carrier protein E2 <=> [Lipoyl-carrier protein E2]-N6-octanoyl-L-lysine + AMP + Diphosphate (R12429, EC 6.3.1.20). Catalysed by lipoate---protein ligase: D082_20110.
  THF-polyglutamate <=> THF-polyglutamate. ATP + THF-polyglutamate(n) + L-Glutamate <=> ADP + Orthophosphate + THF-polyglutamate(n+1) (R04241, EC 6.3.2.17). Catalysed by dihydrofolate synthase / folylpolyglutamate synthase: folC.

Other genes on the map:
  folK (D082_12040): 2-amino-4-hydroxy-6-hydroxymethyldihydropteridine pyrophosphokinase [K00950; EC 2.7.6.3]

Name of this pathway: Biosynthesis of cofactors - Synechocystis sp. PCC 6714
KEGG pathway syj01240

Modules complete in this genome:
  Tocopherol/tocotorienol biosynthesis, homogentisate + phytyl/geranylgeranyl-PP => tocopherol/tocotorienol (M00112)
  Adenine ribonucleotide biosynthesis, IMP => ADP,ATP (M00049)
  Pyrimidine ribonucleotide biosynthesis, UMP => UDP/UTP,CDP/CTP (M00052)
  NAD biosynthesis, aspartate => quinolinate => NAD (M00115)
  Coenzyme A biosynthesis, pantothenate => CoA (M00120)
  Heme biosynthesis, plants and bacteria, glutamate => heme (M00121)
  Lipoic acid biosynthesis, plants and bacteria, octanoyl-ACP => dihydrolipoyl-E2/H (M00881)
  Biotin biosynthesis, BioU pathway, pimeloyl-ACP/CoA => biotin (M00950)
